AGORA2 Helicobacter pylori NQ352: Cell wall biosynthesis
Organism: Helicobacter pylori NQ352
33 reactions and 23 genes.
Reactions are grouped by the subsystem they have in other AGORA2 strains.

- CMP + 2 proton + Plasmenylethanolamine <-> 1-Alkenyl-2-acylglycerol + CDP-ethanolamine(1-) in the cytoplasm. R07384, encoded by WP_000967109.1 or HPNQ352_RS05700.
- Ethanolamine -> Acetaldehyde + Ammonium in the cytoplasm. Ethanolamine ammonia-lyase (EC 4.3.1.7), encoded by WP_000893932.1 or HPNQ352_RS05470.
- Acetyl-CoA + D-Glucosamine 1-phosphate -> N-Acetyl-D-glucosamine 1-phosphate + Coenzyme A + proton in the cytoplasm. glucosamine-1-phosphate N-acetyltransferase (EC 2.3.1.157), encoded by HPNQ352_RS01805 and HPNQ352_RS01805.
- ATP + Ammonium + Undecaprenyl-diphospho-N-acetylmuramoyl-(N-acetylglucosamine)-L-alanyl-D-glutamyl-L-lysyl-D-alanyl-D-alanine -> ADP + proton + hydrogenphosphate + Undecaprenyl-diphospho-N-acetylmuramoyl-(N-acetylglucosamine)-L-alanyl-D-glutaminyl-L-lysyl-D-alanyl-D-alanine in the cytoplasm. glutamine synthetase (uaaAgld) (EC 6.3.1.2), encoded by HPNQ352_RS06990.
- Glycerol 3-phosphate + fa6coa,Iso-C16:0 CoA Isohexadecanoyl-CoA <-> 1-hexadecanoyl-sn-glycerol 3-phosphate + Coenzyme A in the cytoplasm. Hexadecanoyl(palmitoyl)-glycerol-3-phosphate O-acyltransferase, encoded by WP_001875920.1 or (HPNQ352_RS04280 and HPNQ352_RS07795).
- D-Glucosamine 1-phosphate <-> D-Glucosamine 6-phosphate in the cytoplasm. phosphoglucosamine mutase (EC 5.4.2.10), encoded by HPNQ352_RS05285 or HPNQ352_RS08450 or WP_000688421.1.
- Glycerol 3-phosphate + Stearoyl-CoA (n-C18:0CoA) -> 1-octadecanoyl-sn-glycerol 3-phosphate + Coenzyme A in the cytoplasm. Stearoyl-glycerol-3-phosphate O-acyltransferase, encoded by WP_001875920.1 or (HPNQ352_RS04280 and HPNQ352_RS07795).
- Glycerol 3-phosphate + Tetradecanoyl-CoA (n-C14:0CoA) <-> 1-tetradecanoyl-sn-glycerol 3-phosphate + Coenzyme A in the cytoplasm. Tetradecanoyl-CoA(myristoyl)-glycerol-3-phosphate O-acyltransferase, encoded by WP_001875920.1 or (HPNQ352_RS04280 and HPNQ352_RS07795).
- dTDP-4-dehydro-6-deoxy-alpha-D-glucose(2-) -> dTDP-4-dehydro-6-deoxy-L-mannose(2-) in the cytoplasm. DTDP-4-Dehydrorhamnose 3, 5-Epimerase (EC 5.1.3.13), no gene assigned.
- Myristoyllipoteichoic acid (n=24), linked, unsubstituted + 24 UDP-N-acetyl-alpha-D-glucosamine(2-) <-> 24 proton + Myristoyllipoteichoic acid (n=24), linked, N-acetyl-D-glucosamine + 24 UDP in the cytoplasm. myristoyl-lipoteichoic acid synthesis (n=24), linked, N-acetylglucosamine substituted (EC 2.7.8.-), encoded by HPNQ352_RS02675.
- Palmitoyllipoteichoic acid (n=24), linked, unsubstituted + 24 UDP-N-acetyl-alpha-D-glucosamine(2-) <-> 24 proton + Palmitoyllipoteichoic acid (n=24), linked, N-acetyl-D-glucosamine + 24 UDP in the cytoplasm. palmitoyl-lipoteichoic acid synthesis (n=24), linked, N-acetylglucosamine substituted (EC 2.7.8.-), encoded by HPNQ352_RS02675.
- Stearoyllipoteichoic acid (n=24), linked, unsubstituted + 24 UDP-N-acetyl-alpha-D-glucosamine(2-) <-> 24 proton + Stearoyllipoteichoic acid (n=24), linked, N-acetyl-D-glucosamine + 24 UDP in the cytoplasm. stearoyl-lipoteichoic acid synthesis (n=24), linked, N-acetylglucosamine substituted (EC 2.7.8.-), encoded by HPNQ352_RS02675.
- Anteisopentadecanoyllipoteichoic acid (n=24), linked, unsubstituted + 24 UDP-N-acetyl-alpha-D-glucosamine(2-) <-> Anteisopentadecanoyllipoteichoic acid (n=24), linked, N-acetyl-D-glucosamine + 24 proton + 24 UDP in the cytoplasm. anteisopentadecanoyl-lipoteichoic acid synthesis (n=24), linked, N-acetylglucosamine substituted (EC 2.7.8.-), encoded by HPNQ352_RS02675.
- Anteisoheptadecanoyllipoteichoic acid (n=24), linked, unsubstituted + 24 UDP-N-acetyl-alpha-D-glucosamine(2-) <-> Anteisoheptadecanoyllipoteichoic acid (n=24), linked, N-acetyl-D-glucosamine + 24 proton + 24 UDP in the cytoplasm. anteisoheptadecanoyl-lipoteichoic acid synthesis (n=24), linked, N-acetylglucosamine substituted (EC 2.7.8.-), encoded by HPNQ352_RS02675.
- Isotetradecanoyllipoteichoic acid (n=24), linked, unsubstituted + 24 UDP-N-acetyl-alpha-D-glucosamine(2-) <-> 24 proton + Isotetradecanoyllipoteichoic acid (n=24), linked, N-acetyl-D-glucosamine + 24 UDP in the cytoplasm. isotetradecanoyl-lipoteichoic acid synthesis (n=24), linked, N-acetylglucosamine substituted (EC 2.7.8.-), encoded by HPNQ352_RS02675.
- Isopentadecanoyllipoteichoic acid (n=24), linked, unsubstituted + 24 UDP-N-acetyl-alpha-D-glucosamine(2-) <-> 24 proton + Isopentadecanoyllipoteichoic acid (n=24), linked, N-acetyl-D-glucosamine + 24 UDP in the cytoplasm. isopentadecanoyl-lipoteichoic acid synthesis (n=24), linked, N-acetylglucosamine substituted (EC 2.7.8.-), encoded by HPNQ352_RS02675.
- Isohexadecanoyllipoteichoic acid (n=24), linked, unsubstituted + 24 UDP-N-acetyl-alpha-D-glucosamine(2-) <-> 24 proton + Isohexadecanoyllipoteichoic acid (n=24), linked, N-acetyl-D-glucosamine + 24 UDP in the cytoplasm. isohexadecanoyl-lipoteichoic acid synthesis (n=24), linked, N-acetylglucosamine substituted (EC 2.7.8.-), encoded by HPNQ352_RS02675.
- Isoheptadecanoyllipoteichoic acid (n=24), linked, unsubstituted + 24 UDP-N-acetyl-alpha-D-glucosamine(2-) <-> 24 proton + Isoheptadecanoyllipoteichoic acid (n=24), linked, N-acetyl-D-glucosamine + 24 UDP in the cytoplasm. isoheptadecanoyl-lipoteichoic acid synthesis (n=24), linked, N-acetylglucosamine substituted (EC 2.7.8.-), encoded by HPNQ352_RS02675.
- proton + Nicotinamide adenine dinucleotide phosphate - reduced + UDP-N-acetyl-3-O-(1-carboxyvinyl)-D-glucosamine -> Nicotinamide adenine dinucleotide phosphate + UDP-N-acetylmuramate in the cytoplasm. UDP-N-acetylenolpyruvoylglucosamine reductase (EC 1.1.1.158), encoded by HPNQ352_RS02180 or WP_000894436.1.
- L-alanine + ATP + UDP-N-acetylmuramate -> ADP + proton + hydrogenphosphate + UDP-N-acetylmuramoyl-L-alanine in the cytoplasm. UDP-N-acetylmuramoyl-L-alanine synthetase (EC 6.3.2.8), encoded by HPNQ352_RS02035 or WP_000897480.1.
- ATP + D-Glutamate + UDP-N-acetylmuramoyl-L-alanine -> ADP + proton + hydrogenphosphate + UDP-N-acetylmuramoyl-L-alanyl-D-glutamate in the cytoplasm. UDP-N-acetylmuramoyl-L-alanyl-D-glutamate synthetase (EC 6.3.2.9), encoded by HPNQ352_RS05695 or WP_000703399.1.
- meso-2,6-Diaminoheptanedioate + ATP + UDP-N-acetylmuramoyl-L-alanyl-D-glutamate -> ADP + proton + hydrogenphosphate + UDP-N-acetylmuramoyl-L-alanyl-D-gamma-glutamyl-meso-2,6-diaminopimelate in the cytoplasm. UDP-N-acetylmuramoyl-L-alanyl-D-glutamyl-meso-2,6-diaminopimelate synthetase (EC 6.3.2.13), encoded by HPNQ352_RS00070.
- D-Alanyl-D-alanine + ATP + UDP-N-acetylmuramoyl-L-alanyl-D-gamma-glutamyl-meso-2,6-diaminopimelate -> ADP + proton + hydrogenphosphate + UDP-N-acetylmuramoyl-L-alanyl-D-glutamyl-meso-2,6-diaminopimeloyl-D-alanyl-D-alanine in the cytoplasm. UDP-N-acetylmuramoyl-L-alanyl-D-glutamyl-meso-2,6-diaminopimeloyl-D-alanyl-D-alanine synthetase (EC 6.3.2.15), no gene assigned.
- Undecaprenyl phosphate + UDP-N-acetylmuramoyl-L-alanyl-D-glutamyl-meso-2,6-diaminopimeloyl-D-alanyl-D-alanine -> Undecaprenyl-diphospho-N-acetylmuramoyl-L-alanyl-D-glutamyl-meso-2,6-diaminopimeloyl-D-alanyl-D-alanine + UMP in the cytoplasm. phospho-N-acetylmuramoyl-pentapeptide-transferase (meso-2,6-diaminopimelate) (EC 2.7.8.13), encoded by WP_000967109.1 or HPNQ352_RS05700.
- UDP-N-acetyl-alpha-D-glucosamine(2-) + Undecaprenyl-diphospho-N-acetylmuramoyl-L-alanyl-D-glutamyl-meso-2,6-diaminopimeloyl-D-alanyl-D-alanine -> proton + Undecaprenyl-diphospho-N-acetylmuramoyl-(N-acetylglucosamine)-L-ala-D-glu-meso-2,6-diaminopimeloyl-D-ala-D-ala + UDP in the cytoplasm. UDP-N-acetylglucosamine-N-acetylmuramyl-(pentapeptide)pyrophosphoryl-undecaprenol N-acetylglucosamine transferase (EC 2.4.1.227), encoded by HPNQ352_RS04950 or WP_000666678.1.
- ATP + Ammonium + Undecaprenyl-diphospho-N-acetylmuramoyl-(N-acetylglucosamine)-L-ala-D-glu-meso-2,6-diaminopimeloyl-D-ala-D-ala -> ADP + proton + hydrogenphosphate + Undecaprenyl-diphospho-N-acetylmuramoyl-(N-acetylglucosamine)-L-alanyl-D-glutaminyl-meso-2,6-diaminopimeloyl-D-alanyl-D-alanine in the cytoplasm. glutamine synthetase (uaagmda) (EC 6.3.1.2), encoded by HPNQ352_RS06990.
- Peptidoglycan polymer (n-1 subunits) + proton + Undecaprenyl-diphospho-N-acetylmuramoyl-(N-acetylglucosamine)-L-ala-D-glu-meso-2,6-diaminopimeloyl-D-ala-D-ala -> Peptidoglycan polymer (n subunits) + Carbon dioxide + Undecaprenyl diphosphate in the cytoplasm. Peptidoglycan subunit synthesis, no gene assigned.
- Water + Undecaprenyl diphosphate -> proton + hydrogenphosphate + Undecaprenyl phosphate in the cytoplasm. undecaprenyl-diphosphatase (EC 3.6.1.27), no gene assigned.
- UDP-N-acetyl-alpha-D-glucosamine(2-) + Undecaprenyl phosphate -> UMP + Undecaprenyl diphospho N-acetyl-glucosamine in the cytoplasm. UDP-N-acetylglucosamine:undecaprenylphosphate N-acetylglucosamine -1-phosphate transferase (EC 2.7.8.33), encoded by HPNQ352_RS02675.
- UDP-N-acetylmuramoyl-L-alanyl-gamma-D-glutamyl-L-lysyl-D-alanyl-D-alanine + Undecaprenyl phosphate -> Undecaprenyl-diphospho-N-acetylmuramoyl-L-alanyl-gamma-D-glutamyl-L-lysyl-D-alanyl-D-alanine + UMP in the cytoplasm. phospho-N-acetylmuramoyl-pentapeptide-transferase (gamma-glutamate) (EC 2.7.8.13), encoded by WP_000967109.1 or HPNQ352_RS05700.
- Undecaprenyl-diphospho-N-acetylmuramoyl-L-alanyl-gamma-D-glutamyl-L-lysyl-D-alanyl-D-alanine + UDP-N-acetyl-alpha-D-glucosamine(2-) -> proton + Undecaprenyl-diphospho-N-acetylmuramoyl-(N-acetylglucosamine)-L-alanyl-gamma-D-glutamyl-L-lysyl-D-alanyl-D-alanine + UDP in the cytoplasm. UDP-N-acetylglucosamine-N-acetylmuramyl-(pentapeptide)pyrophosphoryl-undecaprenol N-acetylglucosamine transferase (EC 2.4.1.227), encoded by HPNQ352_RS04950 or WP_000666678.1.
- ATP + Ammonium + Undecaprenyl-diphospho-N-acetylmuramoyl-(N-acetylglucosamine)-L-alanyl-gamma-D-glutamyl-L-lysyl-D-alanyl-D-alanine -> ADP + proton + hydrogenphosphate + Undecaprenyl-diphospho-N-acetylmuramoyl-(N-acetylglucosamine)-L-alanyl-D-isoglutaminyl-L-lysyl-D-alanyl-D-alanine in the cytoplasm. glutamine synthetase (uaaGgla) (EC 6.3.1.2), encoded by HPNQ352_RS06990.
- Farnesyl diphosphate + 8 Isopentenyl diphosphate -> 8 Diphosphate + Undecaprenyl diphosphate in the cytoplasm. Undecaprenyl diphosphate synthase (EC 2.5.1.31), encoded by HPNQ352_RS08235.